Path2Models BMID000000142726: Biosynthesis of ansamycins
Organism: Streptococcus pyogenes M1 476
1 reaction and 1 gene.
The model assigns no subsystems; reactions are grouped by the KEGG pathway of their KEGG reaction, so a group may be only a fragment of its pathway. Arrows are two-way because the pipeline did not curate directions.

1. sedoheptulose-7-phosphate:D-glyceraldehyde-3-phosphate glycolaldehydetransferase, EC 2.2.1.-, 2.2.1.1
   sedoheptulose 7-phosphate(2-) + 1-deoxy-1-imino-D-erythrose 4-phosphate <=> 3-amino-3-deoxy-D-fructose 6-phosphate + D-ribose 5-phosphate  (intracellular)
   Genes: M1GAS476_1453